Purine catabolism in Escherichia coli KTE170
Subsystem of AGORA2 Escherichia coli KTE170, a genome-scale metabolic model of Escherichia coli KTE170, version 2.01. It holds 17 reactions and 25 genes.

- 5-amino-1-(5-phospho-D-ribosyl)imidazole-4-carboxylate + proton => 5-amino-1-(5-phospho-D-ribosyl)imidazole + Carbon dioxide in the cytosol. 5aizc decarboxylase (EC 4.1.1.21), encoded by (A31O_RS19285 and A31O_RS19280) or A31O_RS19285 or A31O_RS19280.
- 5-Hydroxyisourate + Water <=> 5-Hydroxy-2-oxo-4-ureido-2,5-dihydro-1H-imidazole-5-carboxylate + proton in the cytosol. 5-Hydroxyisourate amidohydrolase, encoded by WP_000126528.1 or A31O_RS16530.
- Adenosine + Water + proton => Inosine + Ammonium in the cytosol. Adenosine Deaminase (EC 3.5.4.4), encoded by A31O_RS13375 or WP_000567490.1.
- Inosine + hydrogenphosphate <=> Hypoxanthine + alpha-D-Ribose 1-phosphate in the cytosol. Purine-Nucleoside Phosphorylase (Inosine) (EC 2.4.2.1, 2.4.2.15), encoded by A31O_RS22120 or WP_000224877.1.
- Deoxyinosine + hydrogenphosphate <=> 2-Deoxy-D-ribose 1-phosphate + Hypoxanthine in the cytosol. Purine-Nucleoside Phosphorylase (Deoxyinosine) (EC 2.4.2.1, 2.4.2.4), encoded by A31O_RS22120 or WP_000224877.1.
- 2-deoxyadenosine + hydrogenphosphate <=> 2-Deoxy-D-ribose 1-phosphate + Adenine in the cytosol. Purine-Nucleoside Phosphorylase (Deoxyadenosine) (EC 2.4.2.1), encoded by A31O_RS22120 or WP_000224877.1.
- Deoxyguanosine + hydrogenphosphate <=> 2-Deoxy-D-ribose 1-phosphate + Guanine in the cytosol. Purine-Nucleoside Phosphorylase (Deoxyguanosine) (EC 2.4.2.1, 2.4.2.4), encoded by A31O_RS22120 or WP_000224877.1.
- Guanine + Water + proton => Ammonium + Xanthine in the cytosol. Guanine Deaminase (EC 3.5.4.3), encoded by (WP_001377034.1 or A31O_RS06500) or (A31O_RS13375 or WP_000567490.1).
- Diphosphate + Xanthosine 5-phosphate <=> 5-Phospho-alpha-D-ribose 1-diphosphate + Xanthine in the cytosol. Xanthine phosphoribosyltransferase, reversible (EC 2.4.2.22, 2.4.2.8), encoded by A31O_RS21415 or A31O_RS20520 or WP_001291990.1.
- Water + Nicotinamide adenine dinucleotide + Xanthine => proton + Nicotinamide adenine dinucleotide - reduced + Urate in the cytosol. Xanthine:NAD+ Oxidoreductase (EC 1.17.1.4), encoded by A31O_RS20460 or (A31O_RS06585 and A31O_RS06580 and A31O_RS06575).
- Guanosine + hydrogenphosphate <=> Guanine + alpha-D-Ribose 1-phosphate in the cytosol. Purine-Nucleoside Phosphorylase (Guanosine) (EC 2.4.2.1, 2.4.2.15), encoded by A31O_RS22120 or WP_000224877.1.
- Nebularine + hydrogenphosphate <=> Purine + alpha-D-Ribose 1-phosphate in the cytosol. Purine nucleoside:orthophosphate ribosyltransferase, encoded by WP_000224877.1.
- Adenosine + Water => Adenine + D-ribose in the cytosol. adenosine hydrolase (EC 3.2.2.8), encoded by A31O_RS10000 or A31O_RS21870.
- Allantoin + Water => allantoate + proton in the cytosol. allantoinase (EC 3.5.2.5), encoded by A31O_RS19335.
- Water + IMP => Inosine + hydrogenphosphate in the cytosol. 5-Nucleotidase (IMP) (EC 3.1.3.5, 3.1.3.99), encoded by A31O_RS00910 or A31O_RS19495.
- Nicotinamide adenine dinucleotide + (-)-Ureidoglycolate => proton + Nicotinamide adenine dinucleotide - reduced + Oxalureate in the cytosol. ureidoglycolate dehydrogenase (EC 1.1.1.154), encoded by (A31O_RS19310 or WP_000214543.1 or WP_000703947.1) or (WP_000703947.1 or WP_000214543.1 or A31O_RS19310).
- Nicotinamide adenine dinucleotide phosphate + (-)-Ureidoglycolate <=> proton + Nicotinamide adenine dinucleotide phosphate - reduced + Oxalureate in the cytosol. (S)-urdglyc[c]:nad[c]P+ oxidoreductase (EC 1.1.1.154), encoded by (A31O_RS19310 or WP_000703947.1 or WP_000214543.1) or (WP_000214543.1 or WP_000703947.1 or A31O_RS19310).

Genes: A31O_RS19285, A31O_RS19280, WP_000126528.1, A31O_RS16530, A31O_RS13375, WP_000567490.1, A31O_RS10000, A31O_RS21870, A31O_RS19335, WP_001377034.1, A31O_RS06500, A31O_RS00910, A31O_RS19495, WP_000224877.1, A31O_RS22120, A31O_RS19310, WP_000214543.1, WP_000703947.1, A31O_RS21415, A31O_RS20520, WP_001291990.1, A31O_RS20460, A31O_RS06585, A31O_RS06580, A31O_RS06575